Pseudomonas_aeruginosa_F22031_SEED_model (liaochen1988/Source_code_for_Pseudomonas_Metabolomics_Paper): Valine, leucine and isoleucine degradation
Organism: Pseudomonas aeruginosa
22 reactions and 33 genes.
The model file names no subsystems; reactions are grouped by the subsystem or pathway that their identifiers have in BiGG, VMH, KEGG or MetaCyc, so a group may be only a fragment of its pathway.

reaction | equation | compartment | EC | gene rule | PMID
(2S,3S)-3-hydroxy-2-methylbutanoyl-CoA:NAD+ oxidoreductase | NAD + 2-methyl-3-hydroxy-butyryl-CoA <=> NADH + H+ + 2-Methylacetoacetyl-CoA | cytosol_0 | 1.1.1.178, 1.1.1.35 | ((fig|287.6613.peg.2669 or fig|287.6613.peg.5802 or fig|287.6613.peg.3663 or fig|287.6613.peg.3550 or fig|287.6613.peg.2090) and unknown gene) or (fig|287.6613.peg.2669 or fig|287.6613.peg.3663 or fig|287.6613.peg.5802 or fig|287.6613.peg.2090 or fig|287.6613.peg.3550) | -
acetyl CoA propanoyl CoA 2 C acetyltransferase | Acetyl-CoA + Propionyl-CoA <=> CoA + 2-Methylacetoacetyl-CoA | cytosol_0 | 2.3.1.16, 2.3.1.9 | fig|287.6613.peg.3551 or fig|287.6613.peg.1633 or fig|287.6613.peg.5372 or fig|287.6613.peg.2670 or fig|287.6613.peg.1074 or fig|287.6613.peg.2091 | -
2 methylpropanoyl CoA enzyme N6 dihydrolipoyllysine S 2 methylpropanoyltransferase | Dihydrolipoamide + Isobutyryl-CoA <=> CoA + S-(2-Methylpropionyl)-dihydrolipoamide | cytosol_0 | 2.3.1.168 | fig|287.6613.peg.1673 or fig|287.6613.peg.2991 | -
rxn07431 | Lipoamide + 2-Methyl-1-hydroxypropyl-TPP <=> TPP + S-(2-Methylpropionyl)-dihydrolipoamide | cytosol_0 | 1.2.4.4 | (fig|287.6613.peg.2992 or fig|287.6613.peg.1672) and (fig|287.6613.peg.1671 or fig|287.6613.peg.2993) | -
rxn07434 | TPP + H+ + 3MOP => CO2 + 2-Methyl-1-hydroxybutyl-TPP | cytosol_0 | 1.2.4.4 | (fig|287.6613.peg.2993 or fig|287.6613.peg.1671) and (fig|287.6613.peg.2992 or fig|287.6613.peg.1672) | -
rxn07435 | Lipoamide + 2-Methyl-1-hydroxybutyl-TPP <=> TPP + S-(2-Methylbutanoyl)-dihydrolipoamide-E | cytosol_0 | 1.2.4.4 | (fig|287.6613.peg.2992 or fig|287.6613.peg.1672) and (fig|287.6613.peg.2993 or fig|287.6613.peg.1671) | -
rxn07433 | Lipoamide + 3-Methyl-1-hydroxybutyl-TPP <=> TPP + S-(3-Methylbutanoyl)-dihydrolipoamide-E | cytosol_0 | 1.2.4.4 | (fig|287.6613.peg.1672 or fig|287.6613.peg.2992) and (fig|287.6613.peg.2993 or fig|287.6613.peg.1671) | -
rxn07430 | TPP + H+ + 3-Methyl-2-oxobutanoate => CO2 + 2-Methyl-1-hydroxypropyl-TPP | cytosol_0 | 1.2.4.4 | (fig|287.6613.peg.2993 or fig|287.6613.peg.1671) and (fig|287.6613.peg.2992 or fig|287.6613.peg.1672) | -
rxn07432 | TPP + H+ + 4MOP => CO2 + 3-Methyl-1-hydroxybutyl-TPP | cytosol_0 | 1.2.4.4 | (fig|287.6613.peg.1672 or fig|287.6613.peg.2992) and (fig|287.6613.peg.2993 or fig|287.6613.peg.1671) | -
3 methylbutanoyl CoA enzyme N6 dihydrolipoyllysine S 3 methylbutanoyltransferase | Dihydrolipoamide + Isovaleryl-CoA <=> CoA + S-(3-Methylbutanoyl)-dihydrolipoamide-E | cytosol_0 | 2.3.1.168 | fig|287.6613.peg.1673 or fig|287.6613.peg.2991 | -
S 2 methylbutanoyl CoA enzyme N6 dihydrolipoyllysine S 2 methylbutanoyltransferase | Dihydrolipoamide + 2-Methylbutyryl-CoA <=> CoA + S-(2-Methylbutanoyl)-dihydrolipoamide-E | cytosol_0 | 2.3.1.168 | fig|287.6613.peg.2991 or fig|287.6613.peg.1673 | -
S 3 Hydroxy 3 methylglutaryl CoA hydro lyase trans 3 methylglutaconyl CoA forming | HMG-CoA <=> H2O + 3-Methylglutaconyl-CoA | cytosol_0 | 4.2.1.18 | fig|287.6613.peg.3293 or fig|287.6613.peg.3293 | -
3-Methylcrotonoyl-CoA:carbon-dioxide ligase (ADP-forming) | ATP + H2CO3 + Dimethylacryloyl-CoA <=> ADP + Phosphate + H+ + 3-Methylglutaconyl-CoA | cytosol_0 | 6.4.1.4 | fig|287.6613.peg.3294 or (unknown gene and fig|287.6613.peg.3292) | -
L-Isoleucine:2-oxoglutarate aminotransferase | 2-Oxoglutarate + L-Isoleucine <=> L-Glutamate + 3MOP | cytosol_0 | 2.6.1.42 | fig|287.6613.peg.5612 | -
L-Valine:2-oxoglutarate aminotransferase | 2-Oxoglutarate + L-Valine <=> L-Glutamate + 3-Methyl-2-oxobutanoate | cytosol_0 | 2.6.1.42, 2.6.1.6 | fig|287.6613.peg.5612 | -
L-Leucine:2-oxoglutarate aminotransferase | 2-Oxoglutarate + L-Leucine <=> L-Glutamate + 4MOP | cytosol_0 | 2.6.1.42, 2.6.1.6, 2.6.1.67 | fig|287.6613.peg.5612 | -
(S)-3-Hydroxyisobutyryl-CoA hydro-lyase | H2O + Methacrylyl-CoA <=> (S)-3-Hydroxyisobutyryl-CoA | cytosol_0 | 4.2.1.17 | fig|287.6613.peg.5802 or fig|287.6613.peg.1662 or fig|287.6613.peg.2272 or fig|287.6613.peg.2090 or fig|287.6613.peg.3550 or fig|287.6613.peg.4349 or fig|287.6613.peg.4877 or fig|287.6613.peg.2409 | -
(S)-3-Hydroxyisobutyryl-CoA hydrolase | H2O + (S)-3-Hydroxyisobutyryl-CoA => CoA + H+ + 3-Hydroxyisobutyrate | cytosol_0 | 3.1.2.4 | fig|287.6613.peg.4694 or fig|287.6613.peg.4694 | -
(2S,3S)-3-Hydroxy-2-methylbutanoyl-CoA hydro-liase | 2-methyl-3-hydroxy-butyryl-CoA <=> H2O + Tiglyl-CoA | cytosol_0 | 4.2.1.17 | fig|287.6613.peg.2409 or fig|287.6613.peg.4349 or fig|287.6613.peg.4877 or fig|287.6613.peg.3550 or fig|287.6613.peg.2090 or fig|287.6613.peg.5802 or fig|287.6613.peg.1662 or fig|287.6613.peg.2272 | -
3-Methylbutanoyl-CoA:(acceptor) 2,3-oxidoreductase | FADH2 + Dimethylacryloyl-CoA => FAD + H+ + Isovaleryl-CoA | cytosol_0 | 1.3.8.4, 1.3.99.10, 1.3.99.3 | fig|287.6613.peg.3291 | -
L-Alanine:3-oxopropanoate aminotransferase | L-Alanine + 3-Oxo-2-methylpropanoate <=> Pyruvate + L-3-Amino-isobutyrate | cytosol_0 | 2.6.1.18 | fig|287.6613.peg.238 or fig|287.6613.peg.5932 or fig|287.6613.peg.143 or fig|287.6613.peg.319 | -
(2S)-alpha-Leucine 2,3-aminomutase | L-Leucine <=> L-beta-Leucine | cytosol_0 | 5.4.3.7 | fig|287.6613.peg.741 | -